Ubiquinone and other terpenoid-quinone biosynthesis in Escherichia coli KTE219
Subsystem of AGORA2 Escherichia coli KTE219, a genome-scale metabolic model of Escherichia coli KTE219, version 2.01. It holds 28 reactions and 18 genes.

reaction | equation | compartment | EC | gene rule | PMID
oxidoreductase | 2-Octaprenyl-3-methyl-6-methoxy-1,4-benzoquinone + NADPH + O2 => H2O + NADP+ + 2-Octaprenyl-3-methyl-5-hydroxy-6-methoxy-1,4-benzoquinone | cytosol | 1.14.13.- | 1181765.3.601_16.peg | -
3-demethylubiquinone-9 3-o-methyltransferase | S-Adenosyl-L-methionine + 2-Octaprenyl-3-methyl-5-hydroxy-6-methoxy-1,4-benzoquinone <=> S-Adenosyl-L-homocysteine + Ubiquinone-8 | cytosol | 2.1.1.64 | 1181765.3.2263_11.peg or 1181765.3.2263_11.peg or 1181765.3.4682_11.peg or 1181765.3.4682_11.peg | -
S-adenosylmethione,2-demthylmenaquinone methyltransferase (menaquinone 7) | S-Adenosyl-L-homocysteine + Menaquinol 7 + NADP+ => 2-Demethylmenaquinone 7 + S-Adenosyl-L-methionine + NADPH | cytosol | - | - | -
1,4-dihydroxy-2-naphthoate polyprenyltransferase | 2-Demethylmenaquinone 7 + CO2 + NADH + Diphosphate => 1,4-Dihydroxy-2-naphthoate + all-trans-Heptaprenyl diphosphate + NAD+ | cytosol | 2.5.1.74 | - | -
1,4-dihydroxy-2-naphthoate octaprenyltransferase | 1,4-Dihydroxy-2-naphthoate + all-trans-Octaprenyl diphosphate => 2-Demethylmenaquinone 8 + CO2 + H+ + Diphosphate | cytosol | - | 1181765.3.4167.peg | -
S-adenosylmethione:2-demthylmenaquinone methyltransferase (menaquinone 8) | 2-Demethylmenaquinone 8 + S-Adenosyl-L-methionine <=> S-Adenosyl-L-homocysteine + H+ + Menaquinone 8 | cytosol | - | 1181765.3.4026.peg | -
1,4-dihydroxy-2-naphthoate octaprenyltransferase | 1,4-Dihydroxy-2-naphthoate + H+ + all-trans-Octaprenyl diphosphate => 2-Demethylmenaquinol 8 + CO2 + Diphosphate | cytosol | 2.5.1.74 | - | -
S-adenosylmethione:2-demthylmenaquinole methyltransferase (menaquinone 8) | 2-Demethylmenaquinol 8 + S-Adenosyl-L-methionine => S-Adenosyl-L-homocysteine + H+ + Menaquinol 8 | cytosol | 2.1.1.163 | - | -
3-Dimethylubiquinonol 3-methyltransferase | 2-Octaprenyl-3-methyl-5-hydroxy-6-methoxy-1,4-benzoquinol + S-Adenosyl-L-methionine => S-Adenosyl-L-homocysteine + H+ + Ubiquinol-8 | cytosol | 2.1.1.64 | - | -
2-octaprenyl-6-hydroxyphenol methylase | 2-Octaprenyl-6-hydroxyphenol + S-Adenosyl-L-methionine => 2-Octaprenyl-6-methoxyphenol + S-Adenosyl-L-homocysteine + H+ | cytosol | 2.1.1.222, 2.1.1.64 | 1181765.3.2263_11.peg or 1181765.3.2263_11.peg or 1181765.3.4682_11.peg or 1181765.3.4682_11.peg | -
2-octaprenyl-6-methoxyphenol hydroxylase | 2-Octaprenyl-6-methoxyphenol + O2 => 2-Octaprenyl-6-methoxy-1,4-benzoquinone + H2O | cytosol | 1.14.13.- | 1181765.3.2905.peg | -
2-octaprenyl-6-methoxyphenol hydroxylase (anaerobic) | 2-Octaprenyl-6-methoxyphenol + 2 ATP + 3 H2O + NAD+ => 2-Octaprenyl-6-methoxy-1,4-benzoquinol + 2 ADP + 3 H+ + NADH + 2 phosphate | cytosol | 1.14.13.- | - | -
2-Octaprenyl-6-methoxy-benzoquinol methylase | 2-Octaprenyl-6-methoxy-1,4-benzoquinol + S-Adenosyl-L-methionine => 2-Octaprenyl-3-methyl-6-methoxy- 1,4-benzoquinol + S-Adenosyl-L-homocysteine + H+ | cytosol | 2.1.1.201 | - | -
2-Octaprenyl-3-methyl-6-methoxy-1,4-benzoquinol hydroxylase (anaerobic) | 2-Octaprenyl-3-methyl-6-methoxy- 1,4-benzoquinol + 2 ATP + 3 H2O + NAD+ => 2-Octaprenyl-3-methyl-5-hydroxy-6-methoxy-1,4-benzoquinol + 2 ADP + 3 H+ + NADH + 2 phosphate | cytosol | 1.14.13.- | - | -
Chorismate pyruvate lyase | chorismate => 4-hydroxybenzoate + Pyruvate | cytosol | 4.1.3.40 | 1181765.3.4283_1.peg | -
Hydroxybenzoate octaprenyltransferase | 4-hydroxybenzoate + all-trans-Octaprenyl diphosphate => 3-Octaprenyl-4-hydroxybenzoate + Diphosphate | cytosol | 2.5.1.39 | 1181765.3.4284_4.peg | -
Octaprenyl-hydroxybenzoate decarboxylase | 3-Octaprenyl-4-hydroxybenzoate + H+ => 2-Octaprenylphenol + CO2 | cytosol | 4.1.1.- | 1181765.3.4034_6.peg | -
R04987 | 2-Octaprenylphenol + H+ + NADPH + O2 => 2-Octaprenyl-6-hydroxyphenol + H2O + NADP+ | cytosol | 1.14.13.- | 1181765.3.2904.peg | -
2-Octaprenylphenol hydroxylase (anaerobic) | 2-Octaprenylphenol + 2 ATP + 3 H2O + NAD+ => 2-Octaprenyl-6-hydroxyphenol + 2 ADP + 3 H+ + NADH + 2 phosphate | cytosol | - | - | -
2 succinyl 6 hydroxy 2 4 cyclohexadiene 1 carboxylate synthase | 2-Oxoglutarate + H+ + Isochorismate <=> 2-Succinyl-6-hydroxy-2,4-cyclohexadiene-1-carboxylate + CO2 + Pyruvate | cytosol | 4.2.99.20, 2.2.1.9 | - | -
O-succinylbenzoate-CoA synthase | 2-Succinyl-6-hydroxy-2,4-cyclohexadiene-1-carboxylate => H2O + o-Succinylbenzoate | cytosol | 4.2.1.- | 1181765.3.2296.peg | -
o-succinylbenzoate-CoA ligase | ATP + CoA + o-Succinylbenzoate => AMP + Diphosphate + O-Succinylbenzoyl-CoA | cytosol | 6.2.1.26 | 1181765.3.2295.peg | -
1,4-dihydroxy-2-naphthoyl-CoA synthase | H+ + O-Succinylbenzoyl-CoA => 1,4-Dihydroxy-2-naphthoyl-CoA + H2O | cytosol | - | A17C_RS13260 | -
1,4-dihydroxy-2-naphthoyl-CoA hydrolase | 1,4-Dihydroxy-2-naphthoyl-CoA + H2O => CoA + 1,4-Dihydroxy-2-naphthoate + H+ | cytosol | - | 1181765.3.1649.peg | -
naphthoate synthase | O-Succinylbenzoyl-CoA => CoA + 1,4-Dihydroxy-2-naphthoate | cytosol | 4.1.3.36 | 1181765.3.2297.peg | -
isochorismate synthase | chorismate <=> Isochorismate | cytosol | 5.4.99.6 | 1181765.3.2300.peg | -
2-succinyl-5-enolpyruvyl-6-hydroxy-3-cyclohexene-1-carboxylic-acid synthase | 2-Oxoglutarate + H+ + Isochorismate => 2-Succinyl-5-enolpyruvyl-6-hydroxy-3-cyclohexene-1-carboxylate + CO2 | cytosol | 2.2.1.9 | 1181765.3.2299.peg | -
2-succinyl-6-hydroxy-2,4-cyclohexadiene-1-carboxylate synthase | 2-Succinyl-5-enolpyruvyl-6-hydroxy-3-cyclohexene-1-carboxylate => 2-Succinyl-6-hydroxy-2,4-cyclohexadiene-1-carboxylate + Pyruvate | cytosol | 4.2.99.20 | 1181765.3.2298.peg | -